blankName (saracardoso/Metabolic_Models): Fatty acid biosynthesis (even-chain)
Organism: Homo sapiens
30 reactions and 6 genes.

- acetyl-[ACP] + H+ + malonyl-[ACP] -> [ACP] + acetoacetyl-[ACP] + CO2 in the cytosol. MAR02152 (EC 2.3.1.85, 2.3.1.179), encoded by OXSM or FASN. PMID 11750882, 4452359, 6137188, 7567999, 7834997, 8962082.
- acetoacetyl-[ACP] + H+ + NADPH -> (R)-3-hydroxybutanoyl-[ACP] + NADP+ in the cytosol. MAR02153 (EC 2.3.1.85, 2.3.1.86, 1.1.1.100), encoded by FASN. PMID 11750882, 4452359, 6137188, 7567999, 7834997, 8962082.
- (R)-3-hydroxybutanoyl-[ACP] -> but-2-enoyl-[ACP] + H2O in the cytosol. MAR02154 (EC 2.3.1.85, 4.2.1.59), encoded by FASN. PMID 6137188, 8962082.
- but-2-enoyl-[ACP] + H+ + NADPH -> butyryl-[ACP] + NADP+ in the cytosol. MAR02155 (EC 2.1.3.85, 1.3.1.39), encoded by PECR or MECR or FASN.
- butyryl-[ACP] + H+ + malonyl-[ACP] -> [ACP] + 3-oxohexanoyl-[ACP] + CO2 in the cytosol. MAR02156 (EC 2.3.1.85, 2.3.1.41, 2.3.1.179), encoded by OXSM or FASN. PMID 11750882, 4452359, 6137188, 7567999, 7834997, 8962082.
- 3-oxohexanoyl-[ACP] + H+ + NADPH -> D-3-hydroxyhexanoyl-[ACP] + NADP+ in the cytosol. MAR02157 (EC 2.3.1.85, 2.3.1.86, 1.1.1.100), encoded by FASN. PMID 11750882, 4452359, 6137188, 7567999, 7834997, 8962082.
- D-3-hydroxyhexanoyl-[ACP] -> (2E)-hexenoyl-[ACP] + H2O in the cytosol. MAR02158 (EC 2.3.1.85, 4.2.1.59), encoded by FASN. PMID 7567999.
- (2E)-hexenoyl-[ACP] + H+ + NADPH -> hexanoyl-[ACP] + NADP+ in the cytosol. MAR02159 (EC 2.3.1.85, 1.3.1.39), encoded by FASN. PMID 7567999.
- H+ + hexanoyl-[ACP] + malonyl-[ACP] -> [ACP] + 3-oxooctanoyl-[ACP] + CO2 in the cytosol. MAR02160 (EC 2.3.1.85, 2.3.1.41, 2.3.1.179), encoded by OXSM or FASN. PMID 11750882, 4452359, 6137188, 7567999, 7834997, 8962082.
- 3-oxooctanoyl-[ACP] + H+ + NADPH -> (R)-3-hydroxyoctanoyl-[ACP] + NADP+ in the cytosol. MAR02161 (EC 2.3.1.85, 2.3.1.86, 1.1.1.100), encoded by FASN. PMID 11750882, 4452359, 6137188, 7567999, 7834997, 8962082.
- (R)-3-hydroxyoctanoyl-[ACP] -> (2E)-octenoyl-[ACP] + H2O in the cytosol. MAR02162 (EC 2.3.1.85, 4.2.1.59), encoded by FASN. PMID 7567999.
- (2E)-octenoyl-[ACP] + H+ + NADPH -> NADP+ + octanoyl-[ACP] in the cytosol. MAR02163 (EC 2.3.1.85, 1.3.1.39), encoded by FASN. PMID 7567999.
- H+ + malonyl-[ACP] + octanoyl-[ACP] -> [ACP] + 3-oxodecanoyl-[ACP] + CO2 in the cytosol. MAR02164 (EC 2.3.1.85, 2.3.1.41, 2.3.1.179), encoded by OXSM or FASN. PMID 11750882, 4452359, 6137188, 7567999, 7834997, 8962082.
- 3-oxodecanoyl-[ACP] + H+ + NADPH -> (R)-3-hydroxydecanoyl-[ACP] + NADP+ in the cytosol. MAR02165 (EC 2.3.1.85, 2.3.1.86, 1.1.1.100), encoded by FASN. PMID 11750882, 4452359, 6137188, 7567999, 7834997, 8962082.
- (R)-3-hydroxydecanoyl-[ACP] -> (2E)-decenoyl-[ACP] + H2O in the cytosol. MAR02166 (EC 2.3.1.85, 4.2.1.59), encoded by FASN. PMID 7567999.
- (2E)-decenoyl-[ACP] + H+ + NADPH -> decanoyl-[ACP] + NADP+ in the cytosol. MAR02167 (EC 2.3.1.85, 1.3.1.39), encoded by FASN. PMID 7567999.
- decanoyl-[ACP] + H+ + malonyl-[ACP] -> [ACP] + 3-oxododecanoyl-[ACP] + CO2 in the cytosol. MAR02168 (EC 2.3.1.85, 2.3.1.41, 2.3.1.179), encoded by OXSM or FASN. PMID 11750882, 4452359, 6137188, 7567999, 7834997, 8962082.
- 3-oxododecanoyl-[ACP] + H+ + NADPH -> D-3-hydroxydodecanoyl-[ACP] + NADP+ in the cytosol. MAR02169 (EC 2.3.1.85, 2.3.1.86, 1.1.1.100), encoded by FASN. PMID 11750882, 4452359, 6137188, 7567999, 7834997, 8962082.
- D-3-hydroxydodecanoyl-[ACP] -> (2E)-dodecenoyl-[ACP] + H2O in the cytosol. MAR02170 (EC 2.3.1.85, 4.2.1.59), encoded by FASN. PMID 7567999.
- (2E)-dodecenoyl-[ACP] + H+ + NADPH -> dodecanoyl-[ACP] + NADP+ in the cytosol. MAR02171 (EC 2.3.1.85, 1.3.1.39), encoded by FASN. PMID 7567999.
- dodecanoyl-[ACP] + H+ + malonyl-[ACP] -> [ACP] + 3-oxotetradecanoyl-[ACP] + CO2 in the cytosol. MAR02173 (EC 2.3.1.85, 2.3.1.41, 2.3.1.179), encoded by OXSM or FASN. PMID 11750882, 4452359, 6137188, 7567999, 7834997, 8962082.
- 3-oxotetradecanoyl-[ACP] + H+ + NADPH -> HMA + NADP+ in the cytosol. MAR02174 (EC 2.3.1.85, 2.3.1.86, 1.1.1.100), encoded by FASN. PMID 11750882, 4452359, 6137188, 7567999, 7834997, 8962082.
- HMA -> (2E)-tetradecenoyl-[ACP] + H2O in the cytosol. MAR02175 (EC 2.3.1.85, 4.2.1.59), encoded by FASN. PMID 7567999.
- (2E)-tetradecenoyl-[ACP] + H+ + NADPH -> NADP+ + tetradecanoyl-[ACP] in the cytosol. MAR02176 (EC 2.3.1.85, 1.3.1.39), encoded by FASN. PMID 7567999.
- H+ + malonyl-[ACP] + tetradecanoyl-[ACP] -> [ACP] + 3-oxohexadecanoyl-[ACP] + CO2 in the cytosol. MAR02178 (EC 2.3.1.85, 2.3.1.41, 2.3.1.179), encoded by OXSM or FASN. PMID 11750882, 4452359, 6137188, 7567999, 7834997, 8962082.
- 3-oxohexadecanoyl-[ACP] + H+ + NADPH -> (R)-3-hydroxypalmitoyl-[ACP] + NADP+ in the cytosol. MAR02179 (EC 2.3.1.85, 2.3.1.86, 1.1.1.100), encoded by FASN. PMID 11750882, 4452359, 6137188, 7567999, 7834997, 8962082.
- (R)-3-hydroxypalmitoyl-[ACP] -> (2E)-hexadecenoyl-[ACP] + H2O in the cytosol. MAR02180 (EC 2.3.1.85, 4.2.1.59), encoded by FASN. PMID 7567999.
- (2E)-hexadecenoyl-[ACP] + H+ + NADPH -> hexadecanoyl-[ACP] + NADP+ in the cytosol. MAR02181 (EC 2.3.1.85, 1.3.1.39), encoded by FASN. PMID 7567999.
- acetyl-CoA + ATP + HCO3- -> ADP + H+ + malonyl-CoA + Pi in the cytosol. MAR04156 (EC 6.4.1.2), encoded by ACACB or ACACA. PMID 7732023, 16854592, 18455495, 10677481, 16721829, 17126822, 235695, 24055, 6116153, 6116159, 6116163, 6138355, 7732023, 9099716.
- acetyl-CoA + ATP + HCO3- -> ADP + H+ + malonyl-CoA + Pi in the mitochondria. MAR04295 (EC 6.4.1.2), encoded by ACACB. PMID 10677481, 16721829, 17126822, 235695, 24055, 6116153, 6116159, 6116163, 6138355, 7732023, 9099716.

Genes: OXSM, FASN, PECR, MECR, ACACB, ACACA